A KEGG organism pathway
Organism: Desulfocapsa sulfexigens (Prokaryotes > Bacteria > Thermodesulfobacteriota > Desulfocapsa)
Projected from a reference pathway through KEGG orthologs, so not all of it need apply to this organism.

[Reaction sequence 1]
1) Pyruvate => (S)-2-Acetolactate. (S)-2-Acetolactate + CO2 <=> 2 Pyruvate (R00226, EC 2.2.1.6). Catalysed by acetolactate synthase I/II/III large subunit: UWK_01920, UWK_02430, UWK_02594; acetolactate synthase I/III small subunit: UWK_02593.
2) (S)-2-Acetolactate <=> 3-Hydroxy-3-methyl-2-oxobutanoic acid (R05071, EC 1.1.1.86). Catalysed by ketol-acid reductoisomerase: UWK_00199.
3) 3-Hydroxy-3-methyl-2-oxobutanoic acid => (R)-2,3-Dihydroxy-3-methylbutanoate. (R)-2,3-Dihydroxy-3-methylbutanoate + NADP+ <=> 3-Hydroxy-3-methyl-2-oxobutanoic acid + NADPH + H+ (R04440, EC 1.1.1.86). Catalysed by ketol-acid reductoisomerase: UWK_00199.
  Alternative to steps 2-3: (S)-2-Acetolactate => (R)-2,3-Dihydroxy-3-methylbutanoate. (R)-2,3-Dihydroxy-3-methylbutanoate + NADP+ <=> (S)-2-Acetolactate + NADPH + H+ (R04439, EC 1.1.1.86). Catalysed by ketol-acid reductoisomerase: UWK_00199.
4) (R)-2,3-Dihydroxy-3-methylbutanoate => 3-Methyl-2-oxobutanoic acid. (R)-2,3-Dihydroxy-3-methylbutanoate <=> 3-Methyl-2-oxobutanoic acid + H2O (R04441, EC 4.2.1.9). Catalysed by dihydroxy-acid dehydratase: UWK_00502.
5) 3-Methyl-2-oxobutanoic acid <=> L-Valine. L-Valine + 2-Oxoglutarate <=> 3-Methyl-2-oxobutanoic acid + L-Glutamate (R01214, EC 2.6.1.42). Catalysed by branched-chain amino acid aminotransferase: UWK_01376.
6) New starting compound: 2-Oxobutanoate => (S)-2-Aceto-2-hydroxybutanoate. Pyruvate + 2-Oxobutanoate <=> (S)-2-Aceto-2-hydroxybutanoate + CO2 (R08648, EC 2.2.1.6). Catalysed by acetolactate synthase I/II/III large subunit: UWK_01920, UWK_02430, UWK_02594; acetolactate synthase I/III small subunit: UWK_02593.
7) (S)-2-Aceto-2-hydroxybutanoate <=> (R)-3-Hydroxy-3-methyl-2-oxopentanoate (R05069, EC 1.1.1.86). Catalysed by ketol-acid reductoisomerase: UWK_00199.
8) (R)-3-Hydroxy-3-methyl-2-oxopentanoate => (R)-2,3-Dihydroxy-3-methylpentanoate. (R)-2,3-Dihydroxy-3-methylpentanoate + NADP+ <=> (R)-3-Hydroxy-3-methyl-2-oxopentanoate + NADPH + H+ (R05068, EC 1.1.1.86). Catalysed by ketol-acid reductoisomerase: UWK_00199.
9) (R)-2,3-Dihydroxy-3-methylpentanoate => (S)-3-Methyl-2-oxopentanoic acid. (R)-2,3-Dihydroxy-3-methylpentanoate <=> (S)-3-Methyl-2-oxopentanoic acid + H2O (R05070, EC 4.2.1.9). Catalysed by dihydroxy-acid dehydratase: UWK_00502.
10) (S)-3-Methyl-2-oxopentanoic acid <=> L-Isoleucine. L-Isoleucine + 2-Oxoglutarate <=> (S)-3-Methyl-2-oxopentanoic acid + L-Glutamate (R02199, EC 2.6.1.42). Catalysed by branched-chain amino acid aminotransferase: UWK_01376.

[Reaction sequence 2]
1) Oxaloacetate + Acetyl-CoA => Citrate. Citrate + CoA <=> Acetyl-CoA + H2O + Oxaloacetate (R00351, EC 2.3.3.1, 2.3.3.5). Catalysed by citrate synthase: UWK_00579, UWK_01937.
2) Citrate => Isocitrate. Citrate <=> cis-Aconitate + H2O (R01325, EC 4.2.1.3). Catalysed by aconitate hydratase: UWK_01506, UWK_02745. Then: Isocitrate <=> cis-Aconitate + H2O (R01900, EC 4.2.1.3). Catalysed by aconitate hydratase: UWK_01506, UWK_02745. Alternatively: Citrate <=> Isocitrate (R01324, EC 4.2.1.3). Catalysed by aconitate hydratase: UWK_01506, UWK_02745.
3) Isocitrate => 2-Oxoglutarate. Isocitrate + NADP+ <=> Oxalosuccinate + NADPH + H+ (R01899, EC 1.1.1.42). Catalysed by isocitrate dehydrogenase: UWK_01609. Then: Oxalosuccinate <=> 2-Oxoglutarate + CO2 (R00268, EC 1.1.1.42). Catalysed by isocitrate dehydrogenase: UWK_01609. Alternatively: Isocitrate + NADP+ <=> 2-Oxoglutarate + CO2 + NADPH + H+ (R00267, EC 1.1.1.42). Catalysed by isocitrate dehydrogenase: UWK_01609.

[Reaction sequence 3]
1) L-Glutamate => N-Acetyl-L-glutamate. Acetyl-CoA + L-Glutamate <=> CoA + N-Acetyl-L-glutamate (R00259, EC 2.3.1.1). Catalysed by amino-acid N-acetyltransferase: UWK_02658; glutamate N-acetyltransferase / amino-acid N-acetyltransferase: UWK_02668.
2) N-Acetyl-L-glutamate => N-Acetyl-L-glutamate 5-phosphate. ATP + N-Acetyl-L-glutamate <=> ADP + N-Acetyl-L-glutamate 5-phosphate (R02649, EC 2.7.2.8). Catalysed by acetylglutamate kinase: UWK_00685.
3) N-Acetyl-L-glutamate 5-phosphate => N-Acetyl-L-glutamate 5-semialdehyde. N-Acetyl-L-glutamate 5-semialdehyde + Orthophosphate + NADP+ <=> N-Acetyl-L-glutamate 5-phosphate + NADPH + H+ (R03443, EC 1.2.1.38). Catalysed by N-acetyl-gamma-glutamyl-phosphate reductase: UWK_03555.
4) N-Acetyl-L-glutamate 5-semialdehyde => N-Acetylornithine. N-Acetylornithine + 2-Oxoglutarate <=> N-Acetyl-L-glutamate 5-semialdehyde + L-Glutamate (R02283, EC 2.6.1.11). Catalysed by acetylornithine/N-succinyldiaminopimelate aminotransferase: UWK_00684, UWK_01456.
5) N-Acetylornithine => L-Ornithine. N-Acetylornithine + L-Glutamate <=> L-Ornithine + N-Acetyl-L-glutamate (R02282, EC 2.3.1.35). Catalysed by glutamate N-acetyltransferase / amino-acid N-acetyltransferase: UWK_02668.

[Reaction sequence 4]
1) 3-Methyl-2-oxobutanoic acid + Acetyl-CoA => alpha-Isopropylmalate. alpha-Isopropylmalate + CoA <=> Acetyl-CoA + 3-Methyl-2-oxobutanoic acid + H2O (R01213, EC 2.3.3.13). Catalysed by 2-isopropylmalate synthase: UWK_02595, UWK_02885.
2) alpha-Isopropylmalate => (2R,3S)-3-Isopropylmalate. alpha-Isopropylmalate <=> 2-Isopropylmaleate + H2O (R03968, EC 4.2.1.33). Catalysed by 3-isopropylmalate/(R)-2-methylmalate dehydratase large subunit: UWK_02828; 3-isopropylmalate/(R)-2-methylmalate dehydratase small subunit: UWK_02827. Then: (2R,3S)-3-Isopropylmalate <=> 2-Isopropylmaleate + H2O (R04001, EC 4.2.1.33). Catalysed by 3-isopropylmalate/(R)-2-methylmalate dehydratase large subunit: UWK_02828; 3-isopropylmalate/(R)-2-methylmalate dehydratase small subunit: UWK_02827.
3) (2R,3S)-3-Isopropylmalate => 4-Methyl-2-oxopentanoate. (2R,3S)-3-Isopropylmalate + NAD+ <=> (2S)-2-Isopropyl-3-oxosuccinate + NADH + H+ (R04426, EC 1.1.1.85). Catalysed by 3-isopropylmalate dehydrogenase: UWK_03540. Then: 4-Methyl-2-oxopentanoate + CO2 <=> (2S)-2-Isopropyl-3-oxosuccinate (R01652). Non-enzymatic.

[Reaction sequence 5]
1) L-Aspartate => 4-Phospho-L-aspartate. ATP + L-Aspartate <=> ADP + 4-Phospho-L-aspartate (R00480, EC 2.7.2.4). Catalysed by aspartate kinase: UWK_01024, UWK_02886.
2) 4-Phospho-L-aspartate => L-Aspartate 4-semialdehyde. L-Aspartate 4-semialdehyde + Orthophosphate + NADP+ <=> 4-Phospho-L-aspartate + NADPH + H+ (R02291, EC 1.2.1.11). Catalysed by aspartate-semialdehyde dehydrogenase: UWK_02590.
3) L-Aspartate 4-semialdehyde => L-2,4-Diaminobutanoate. L-Glutamate + L-Aspartate 4-semialdehyde <=> 2-Oxoglutarate + L-2,4-Diaminobutanoate (R06977, EC 2.6.1.76). Catalysed by diaminobutyrate-2-oxoglutarate transaminase: UWK_01026.
4) L-2,4-Diaminobutanoate => N(gamma)-Acetyldiaminobutyrate. L-2,4-Diaminobutanoate + Acetyl-CoA <=> N(gamma)-Acetyldiaminobutyrate + CoA (R06978, EC 2.3.1.178). Catalysed by L-2,4-diaminobutyric acid acetyltransferase: UWK_01027.
5) N(gamma)-Acetyldiaminobutyrate => Ectoine. N(gamma)-Acetyldiaminobutyrate <=> H2O + Ectoine (R06979, EC 4.2.1.108). Catalysed by L-ectoine synthase: UWK_01025.

[Reaction sequence 6 (genes listed for only part of it)]
1) Pyruvate => (R)-2-Methylmalate. Reaction R07399. No gene is listed for this step.
2) (R)-2-Methylmalate => 2-Methylmaleate. (R)-2-Methylmalate <=> 2-Methylmaleate + H2O (R03896, EC 4.2.1.35). Catalysed by 3-isopropylmalate/(R)-2-methylmalate dehydratase large subunit: UWK_02828; 3-isopropylmalate/(R)-2-methylmalate dehydratase small subunit: UWK_02827.
3) 2-Methylmaleate => D-erythro-3-Methylmalate. 2-Methylmaleate + H2O <=> D-erythro-3-Methylmalate (R03898, EC 4.2.1.35). Catalysed by 3-isopropylmalate/(R)-2-methylmalate dehydratase large subunit: UWK_02828; 3-isopropylmalate/(R)-2-methylmalate dehydratase small subunit: UWK_02827.
4) D-erythro-3-Methylmalate => 2-Oxobutanoate. 2-Oxobutanoate + CO2 + NADH + H+ <=> D-erythro-3-Methylmalate + NAD+ (R00994, EC 1.1.1.85). Catalysed by 3-isopropylmalate dehydrogenase: UWK_03540.

[Further reactions]
  2-Oxoglutarate <=> L-Glutamate. L-Alanine + 2-Oxoglutarate <=> Pyruvate + L-Glutamate (R00258, EC 2.6.1.2). Catalysed by alanine-synthesizing transaminase: UWK_03515.
  Links 2-Oxoglutarate + L-Phenylalanine and L-Glutamate + Phenylpyruvate. L-Phenylalanine + 2-Oxoglutarate <=> Phenylpyruvate + L-Glutamate (R00694, EC 2.6.1.1). Catalysed by aspartate aminotransferase: UWK_02201.
  Links 2-Oxoglutarate + L-Tyrosine and L-Glutamate + 3-(4-Hydroxyphenyl)pyruvate. L-Tyrosine + 2-Oxoglutarate <=> 3-(4-Hydroxyphenyl)pyruvate + L-Glutamate (R00734, EC 2.6.1.1). Catalysed by aspartate aminotransferase: UWK_02201.
  2-Oxoglutarate => Succinyl-CoA. 2 Reduced ferredoxin + Succinyl-CoA + CO2 + 2 H+ <=> 2 Oxidized ferredoxin + 2-Oxoglutarate + CoA (R01197, EC 1.2.7.11, 1.2.7.3). Catalysed by 2-oxoglutarate/2-oxoacid ferredoxin oxidoreductase subunit alpha: UWK_02896; 2-oxoglutarate/2-oxoacid ferredoxin oxidoreductase subunit beta: UWK_02895; 2-oxoglutarate ferredoxin oxidoreductase subunit gamma: UWK_02894.
  Pyruvate => Acetyl-CoA. 2 Reduced ferredoxin + Acetyl-CoA + CO2 + 2 H+ <=> 2 Oxidized ferredoxin + Pyruvate + CoA (R01196, EC 1.2.7.1, 1.2.7.11). Catalysed by 2-oxoglutarate/2-oxoacid ferredoxin oxidoreductase subunit alpha: UWK_02896; 2-oxoglutarate/2-oxoacid ferredoxin oxidoreductase subunit beta: UWK_02895; pyruvate-ferredoxin/flavodoxin oxidoreductase: UWK_03058, UWK_03471.
  Pyruvate => Acetyl-CoA. Pyruvate + CoA + Oxidized flavodoxin <=> Acetyl-CoA + CO2 + Reduced flavodoxin (R10866, EC 1.2.8.1). Catalysed by pyruvate-ferredoxin/flavodoxin oxidoreductase: UWK_03058, UWK_03471.
  (S)-2-Acetolactate => (R)-Acetoin. (S)-2-Acetolactate <=> (R)-Acetoin + CO2 (R02948, EC 4.1.1.5). Catalysed by acetolactate decarboxylase: UWK_01334.
  2-Oxobutanoate <=> (S)-2-Aminobutanoate. (S)-2-Aminobutanoate + 2-Oxoglutarate <=> 2-Oxobutanoate + L-Glutamate (R10991, EC 2.6.1.42). Catalysed by branched-chain amino acid aminotransferase: UWK_01376.
  Oxaloacetate <=> L-Aspartate. L-Aspartate + 2-Oxoglutarate <=> Oxaloacetate + L-Glutamate (R00355, EC 2.6.1.1). Catalysed by aspartate aminotransferase: UWK_02201.
  alpha-Isopropylmalate => (2R,3S)-3-Isopropylmalate. (2R,3S)-3-Isopropylmalate <=> alpha-Isopropylmalate (R10170, EC 4.2.1.33). Catalysed by 3-isopropylmalate/(R)-2-methylmalate dehydratase large subunit: UWK_02828; 3-isopropylmalate/(R)-2-methylmalate dehydratase small subunit: UWK_02827.
  (2R,3S)-3-Isopropylmalate => 4-Methyl-2-oxopentanoate. (2R,3S)-3-Isopropylmalate + NAD+ <=> 4-Methyl-2-oxopentanoate + CO2 + NADH + H+ (R10052, EC 1.1.1.85). Catalysed by 3-isopropylmalate dehydrogenase: UWK_03540.
  4-Methyl-2-oxopentanoate <=> L-Leucine. L-Leucine + 2-Oxoglutarate <=> 4-Methyl-2-oxopentanoate + L-Glutamate (R01090, EC 2.6.1.42). Catalysed by branched-chain amino acid aminotransferase: UWK_01376.
  2-(2'-Methylthio)ethylmalic acid <=> 3-(2'-Methylthio)ethylmalic acid (R08620, EC 4.2.1.170). Catalysed by 3-isopropylmalate/(R)-2-methylmalate dehydratase large subunit: UWK_02828.
  Links 2-Oxo-5-methylthiopentanoic acid and Homomethionine. 2-Oxo-5-methylthiopentanoic acid + L-Amino acid <=> Homomethionine + 2-Oxo acid (R08622, EC 2.6.1.-). Catalysed by branched-chain amino acid aminotransferase: UWK_01376.
  2-(3'-Methylthio)propylmalic acid <=> 3-(3'-Methylthio)propylmalic acid (R08624, EC 4.2.1.170). Catalysed by 3-isopropylmalate/(R)-2-methylmalate dehydratase large subunit: UWK_02828.
  Links 2-Oxo-6-methylthiohexanoic acid and Dihomomethionine. 2-Oxo-6-methylthiohexanoic acid + L-Amino acid <=> Dihomomethionine + 2-Oxo acid (R08626, EC 2.6.1.-). Catalysed by branched-chain amino acid aminotransferase: UWK_01376.
  2-(4'-Methylthio)butylmalic acid <=> 3-(4'-Methylthio)butylmalic acid (R08628, EC 4.2.1.170). Catalysed by 3-isopropylmalate/(R)-2-methylmalate dehydratase large subunit: UWK_02828.
  2-(5'-Methylthio)pentylmalic acid <=> 3-(5'-Methylthio)pentylmalic acid (R08634, EC 4.2.1.170). Catalysed by 3-isopropylmalate/(R)-2-methylmalate dehydratase large subunit: UWK_02828.
  2-(6'-Methylthio)hexylmalic acid <=> 3-(6'-Methylthio)hexylmalic acid (R08641, EC 4.2.1.170). Catalysed by 3-isopropylmalate/(R)-2-methylmalate dehydratase large subunit: UWK_02828.
  2-(7'-Methylthio)heptylmalic acid <=> 3-(7'-Methylthio)heptylmalic acid (R08645, EC 4.2.1.170). Catalysed by 3-isopropylmalate/(R)-2-methylmalate dehydratase large subunit: UWK_02828.

The pathway described above: 2-Oxocarboxylic acid metabolism - Desulfocapsa sulfexigens
KEGG pathway dsf01210
Class: Pathway map

[Modules complete in this genome]
  Valine/isoleucine biosynthesis, pyruvate => valine / 2-oxobutanoate => isoleucine (M00019)
  Ornithine biosynthesis, glutamate => ornithine (M00028)
  Ectoine biosynthesis, aspartate => ectoine (M00033)
  Citrate cycle, first carbon oxidation, oxaloacetate => 2-oxoglutarate (M00010)
  Citrate cycle, second carbon oxidation, 2-oxoglutarate => oxaloacetate (M00011)
  Leucine biosynthesis, 2-oxoisovalerate => 2-oxoisocaproate (M00432)
  Pyruvate oxidation, pyruvate => acetyl-CoA (M00307)
